A KEGG organism pathway
Organism: Zobellia galactanivorans (Prokaryotes > Bacteria > Bacteroidota > Zobellia)
Derived from the reference map by orthology, which does not show that the pathway is active here.

Reaction sequence 1:
(1) Pyruvate => (S)-2-Acetolactate. (S)-2-Acetolactate + CO2 <=> 2 Pyruvate (R00226, EC 2.2.1.6). Catalysed by acetolactate synthase I/II/III large subunit: ilvB (ZOBELLIA_4570); acetolactate synthase I/III small subunit: ilvH (ZOBELLIA_4568).
(2) (S)-2-Acetolactate <=> 3-Hydroxy-3-methyl-2-oxobutanoic acid (R05071, EC 1.1.1.86). Catalysed by ketol-acid reductoisomerase: ilvC (ZOBELLIA_4567).
(3) 3-Hydroxy-3-methyl-2-oxobutanoic acid => (R)-2,3-Dihydroxy-3-methylbutanoate. (R)-2,3-Dihydroxy-3-methylbutanoate + NADP+ <=> 3-Hydroxy-3-methyl-2-oxobutanoic acid + NADPH + H+ (R04440, EC 1.1.1.86). Catalysed by ketol-acid reductoisomerase: ilvC.
  Alternative to steps 2-3: (S)-2-Acetolactate => (R)-2,3-Dihydroxy-3-methylbutanoate. (R)-2,3-Dihydroxy-3-methylbutanoate + NADP+ <=> (S)-2-Acetolactate + NADPH + H+ (R04439, EC 1.1.1.86). Catalysed by ketol-acid reductoisomerase: ilvC.
(4) (R)-2,3-Dihydroxy-3-methylbutanoate => 3-Methyl-2-oxobutanoic acid. (R)-2,3-Dihydroxy-3-methylbutanoate <=> 3-Methyl-2-oxobutanoic acid + H2O (R04441, EC 4.2.1.9). Catalysed by dihydroxy-acid dehydratase: ilvD1 (ZOBELLIA_4571).
(5) 3-Methyl-2-oxobutanoic acid <=> L-Valine. L-Valine + 2-Oxoglutarate <=> 3-Methyl-2-oxobutanoic acid + L-Glutamate (R01214, EC 2.6.1.42). Catalysed by branched-chain amino acid aminotransferase: ilvE (ZOBELLIA_2819), datA (ZOBELLIA_3959).
(6) New starting compound: 2-Oxobutanoate => (S)-2-Aceto-2-hydroxybutanoate. Pyruvate + 2-Oxobutanoate <=> (S)-2-Aceto-2-hydroxybutanoate + CO2 (R08648, EC 2.2.1.6). Catalysed by acetolactate synthase I/II/III large subunit: ilvB; acetolactate synthase I/III small subunit: ilvH.
(7) (S)-2-Aceto-2-hydroxybutanoate <=> (R)-3-Hydroxy-3-methyl-2-oxopentanoate (R05069, EC 1.1.1.86). Catalysed by ketol-acid reductoisomerase: ilvC.
(8) (R)-3-Hydroxy-3-methyl-2-oxopentanoate => (R)-2,3-Dihydroxy-3-methylpentanoate. (R)-2,3-Dihydroxy-3-methylpentanoate + NADP+ <=> (R)-3-Hydroxy-3-methyl-2-oxopentanoate + NADPH + H+ (R05068, EC 1.1.1.86). Catalysed by ketol-acid reductoisomerase: ilvC.
(9) (R)-2,3-Dihydroxy-3-methylpentanoate => (S)-3-Methyl-2-oxopentanoic acid. (R)-2,3-Dihydroxy-3-methylpentanoate <=> (S)-3-Methyl-2-oxopentanoic acid + H2O (R05070, EC 4.2.1.9). Catalysed by dihydroxy-acid dehydratase: ilvD1.
(10) (S)-3-Methyl-2-oxopentanoic acid <=> L-Isoleucine. L-Isoleucine + 2-Oxoglutarate <=> (S)-3-Methyl-2-oxopentanoic acid + L-Glutamate (R02199, EC 2.6.1.42). Catalysed by branched-chain amino acid aminotransferase: ilvE, datA.

Reaction sequence 2:
(1) L-Aspartate => 4-Phospho-L-aspartate. ATP + L-Aspartate <=> ADP + 4-Phospho-L-aspartate (R00480, EC 2.7.2.4). Catalysed by aspartate kinase: lysC (ZOBELLIA_2119); bifunctional aspartokinase / homoserine dehydrogenase 1: thrA (ZOBELLIA_472), metX (ZOBELLIA_854).
(2) 4-Phospho-L-aspartate => L-Aspartate 4-semialdehyde. L-Aspartate 4-semialdehyde + Orthophosphate + NADP+ <=> 4-Phospho-L-aspartate + NADPH + H+ (R02291, EC 1.2.1.11). Catalysed by aspartate-semialdehyde dehydrogenase: asdA (ZOBELLIA_1523).
(3) L-Aspartate 4-semialdehyde => (2S,4S)-4-Hydroxy-2,3,4,5-tetrahydrodipicolinate. L-Aspartate 4-semialdehyde + Pyruvate <=> (2S,4S)-4-Hydroxy-2,3,4,5-tetrahydrodipicolinate + H2O (R10147, EC 4.3.3.7). Catalysed by 4-hydroxy-tetrahydrodipicolinate synthase: nanA2 (ZOBELLIA_1043), dapA2 (ZOBELLIA_4769).
(4) (2S,4S)-4-Hydroxy-2,3,4,5-tetrahydrodipicolinate => 2,3,4,5-Tetrahydrodipicolinate. 2,3,4,5-Tetrahydrodipicolinate + NAD+ + H2O <=> (2S,4S)-4-Hydroxy-2,3,4,5-tetrahydrodipicolinate + NADH + H+ (R04198, EC 1.17.1.8). Catalysed by 4-hydroxy-tetrahydrodipicolinate reductase: dapB (ZOBELLIA_3709). Alternatively: 2,3,4,5-Tetrahydrodipicolinate + NADP+ + H2O <=> (2S,4S)-4-Hydroxy-2,3,4,5-tetrahydrodipicolinate + NADPH + H+ (R04199, EC 1.17.1.8). Catalysed by 4-hydroxy-tetrahydrodipicolinate reductase: dapB.
(5) 2,3,4,5-Tetrahydrodipicolinate => LL-2,6-Diaminoheptanedioate. LL-2,6-Diaminoheptanedioate + 2-Oxoglutarate <=> 2,3,4,5-Tetrahydrodipicolinate + L-Glutamate + H2O (R07613, EC 2.6.1.83). Catalysed by LL-diaminopimelate aminotransferase: ZOBELLIA_828.
(6) LL-2,6-Diaminoheptanedioate <=> meso-2,6-Diaminoheptanedioate (R02735, EC 5.1.1.7). Catalysed by diaminopimelate epimerase: dapF (ZOBELLIA_7).
(7) meso-2,6-Diaminoheptanedioate => L-Lysine. meso-2,6-Diaminoheptanedioate <=> L-Lysine + CO2 (R00451, EC 4.1.1.20). Catalysed by diaminopimelate decarboxylase: lysA (ZOBELLIA_2864).

Reaction sequence 3:
(1) 5-Phospho-alpha-D-ribose 1-diphosphate => 1-(5-Phospho-D-ribosyl)-ATP. 1-(5-Phospho-D-ribosyl)-ATP + Diphosphate <=> ATP + 5-Phospho-alpha-D-ribose 1-diphosphate (R01071, EC 2.4.2.17). Catalysed by ATP phosphoribosyltransferase: hisG (ZOBELLIA_4517).
(2) 1-(5-Phospho-D-ribosyl)-ATP => Phosphoribosyl-AMP. 1-(5-Phospho-D-ribosyl)-ATP + H2O <=> Phosphoribosyl-AMP + Diphosphate (R04035, EC 3.6.1.31). Catalysed by phosphoribosyl-AMP cyclohydrolase / phosphoribosyl-ATP pyrophosphohydrolase: hisIE (ZOBELLIA_4508).
(3) Phosphoribosyl-AMP => 5-(5-Phospho-D-ribosylaminoformimino)-1-(5-phosphoribosyl)-imidazole-4-carboxamide. Phosphoribosyl-AMP + H2O <=> 5-(5-Phospho-D-ribosylaminoformimino)-1-(5-phosphoribosyl)-imidazole-4-carboxamide (R04037, EC 3.5.4.19). Catalysed by phosphoribosyl-AMP cyclohydrolase / phosphoribosyl-ATP pyrophosphohydrolase: hisIE.
(4) 5-(5-Phospho-D-ribosylaminoformimino)-1-(5-phosphoribosyl)-imidazole-4-carboxamide <=> N-(5'-Phospho-D-1'-ribulosylformimino)-5-amino-1-(5''-phospho-D-ribosyl)-4-imidazolecarboxamide (R04640, EC 5.3.1.16). Catalysed by phosphoribosylformimino-5-aminoimidazole carboxamide ribotide isomerase: hisA (ZOBELLIA_4510).
(5) N-(5'-Phospho-D-1'-ribulosylformimino)-5-amino-1-(5''-phospho-D-ribosyl)-4-imidazolecarboxamide => D-erythro-1-(Imidazol-4-yl)glycerol 3-phosphate. N-(5'-Phospho-D-1'-ribulosylformimino)-5-amino-1-(5''-phospho-D-ribosyl)-4-imidazolecarboxamide + L-Glutamine <=> D-erythro-1-(Imidazol-4-yl)glycerol 3-phosphate + 1-(5'-Phosphoribosyl)-5-amino-4-imidazolecarboxamide + L-Glutamate (R04558, EC 4.3.2.10). Catalysed by imidazole glycerol-phosphate synthase subunit HisF: hisF (ZOBELLIA_4509); imidazole glycerol-phosphate synthase subunit HisH: hisH (ZOBELLIA_4512).
(6) D-erythro-1-(Imidazol-4-yl)glycerol 3-phosphate => 3-(Imidazol-4-yl)-2-oxopropyl phosphate. D-erythro-1-(Imidazol-4-yl)glycerol 3-phosphate <=> 3-(Imidazol-4-yl)-2-oxopropyl phosphate + H2O (R03457, EC 4.2.1.19). Catalysed by imidazoleglycerol-phosphate dehydratase / histidinol-phosphatase: hisB (ZOBELLIA_4513).
(7) 3-(Imidazol-4-yl)-2-oxopropyl phosphate => L-Histidinol phosphate. L-Histidinol phosphate + 2-Oxoglutarate <=> 3-(Imidazol-4-yl)-2-oxopropyl phosphate + L-Glutamate (R03243, EC 2.6.1.9). Catalysed by histidinol-phosphate aminotransferase: hisC2 (ZOBELLIA_2870), hisC (ZOBELLIA_4514).
(8) L-Histidinol phosphate => L-Histidinol. L-Histidinol phosphate + H2O <=> L-Histidinol + Orthophosphate (R03013, EC 3.1.3.15). Catalysed by imidazoleglycerol-phosphate dehydratase / histidinol-phosphatase: hisB.
(9) L-Histidinol => L-Histidinal. L-Histidinol + NAD+ <=> L-Histidinal + NADH + H+ (R03012, EC 1.1.1.23). Catalysed by histidinol dehydrogenase: hisD (ZOBELLIA_4515).
(10) L-Histidinal => L-Histidine. L-Histidinal + H2O + NAD+ <=> L-Histidine + NADH + H+ (R01163, EC 1.1.1.23). Catalysed by histidinol dehydrogenase: hisD.

Reaction sequence 4:
(1) Chorismate => Anthranilate. Chorismate + Ammonia <=> Anthranilate + Pyruvate + H2O (R00985, EC 4.1.3.27). Catalysed by anthranilate synthase component I: trpE (ZOBELLIA_667); anthranilate synthase component II: trpG (ZOBELLIA_668). Alternatively: Chorismate + L-Glutamine <=> Anthranilate + Pyruvate + L-Glutamate (R00986, EC 4.1.3.27). Catalysed by anthranilate synthase component I: trpE; anthranilate synthase component II: trpG.
(2) Anthranilate => N-(5-Phospho-D-ribosyl)anthranilate. N-(5-Phospho-D-ribosyl)anthranilate + Diphosphate <=> Anthranilate + 5-Phospho-alpha-D-ribose 1-diphosphate (R01073, EC 2.4.2.18). Catalysed by anthranilate phosphoribosyltransferase: trpD (ZOBELLIA_669).
(3) N-(5-Phospho-D-ribosyl)anthranilate <=> 1-(2-Carboxyphenylamino)-1-deoxy-D-ribulose 5-phosphate (R03509, EC 5.3.1.24). Catalysed by phosphoribosylanthranilate isomerase: trpF (ZOBELLIA_671).
(4) 1-(2-Carboxyphenylamino)-1-deoxy-D-ribulose 5-phosphate => Indoleglycerol phosphate. 1-(2-Carboxyphenylamino)-1-deoxy-D-ribulose 5-phosphate <=> Indoleglycerol phosphate + CO2 + H2O (R03508, EC 4.1.1.48). Catalysed by indole-3-glycerol phosphate synthase: trpC (ZOBELLIA_670).
(5) Indoleglycerol phosphate => L-Tryptophan. L-Serine + Indoleglycerol phosphate <=> L-Tryptophan + D-Glyceraldehyde 3-phosphate + H2O (R02722, EC 4.2.1.20). Catalysed by tryptophan synthase alpha chain: trpA (ZOBELLIA_673); tryptophan synthase beta chain: trpB2 (ZOBELLIA_3955), trpB1 (ZOBELLIA_672).

Reaction sequence 5:
(1) Glycerone phosphate <=> D-Glyceraldehyde 3-phosphate. D-Glyceraldehyde 3-phosphate <=> Glycerone phosphate (R01015, EC 5.3.1.1). Catalysed by triosephosphate isomerase (TIM): tpiA (ZOBELLIA_2780).
(2) D-Glyceraldehyde 3-phosphate <=> 3-Phospho-D-glyceroyl phosphate. D-Glyceraldehyde 3-phosphate + Orthophosphate + NAD+ <=> 3-Phospho-D-glyceroyl phosphate + NADH + H+ (R01061, EC 1.2.1.12). Catalysed by glyceraldehyde 3-phosphate dehydrogenase (phosphorylating): gapA (ZOBELLIA_3736), gapB (ZOBELLIA_4637), gapC (ZOBELLIA_712), gapD (ZOBELLIA_9).
(3) 3-Phospho-D-glyceroyl phosphate <=> 3-Phospho-D-glycerate. ATP + 3-Phospho-D-glycerate <=> ADP + 3-Phospho-D-glyceroyl phosphate (R01512, EC 2.7.2.3). Catalysed by phosphoglycerate kinase: pgkA (ZOBELLIA_1724).
(4) 3-Phospho-D-glycerate <=> 2-Phospho-D-glycerate. 2-Phospho-D-glycerate <=> 3-Phospho-D-glycerate (R01518, EC 5.4.2.11, 5.4.2.12). Catalysed by 2,3-bisphosphoglycerate-dependent phosphoglycerate mutase: gpmA (ZOBELLIA_3867); 2,3-bisphosphoglycerate-independent phosphoglycerate mutase: gpmI (ZOBELLIA_738).
(5) 2-Phospho-D-glycerate <=> Phosphoenolpyruvate. 2-Phospho-D-glycerate <=> Phosphoenolpyruvate + H2O (R00658, EC 4.2.1.11). Catalysed by enolase 1/2/3: enoA (ZOBELLIA_2538).
(6) Phosphoenolpyruvate => Pyruvate. ATP + Pyruvate <=> ADP + Phosphoenolpyruvate (R00200, EC 2.7.1.40). Catalysed by pyruvate kinase: pykA (ZOBELLIA_1594).

Reaction sequence 6:
(1) L-Aspartate => 4-Phospho-L-aspartate. Reaction R00480 (lysC, thrA, metX), as in step 1 of reaction sequence 2.
(2) 4-Phospho-L-aspartate => L-Aspartate 4-semialdehyde. Reaction R02291 (asdA), as in step 2 of reaction sequence 2.
(3) L-Aspartate 4-semialdehyde => L-Homoserine. L-Homoserine + NAD+ <=> L-Aspartate 4-semialdehyde + NADH + H+ (R01773, EC 1.1.1.3). Catalysed by bifunctional aspartokinase / homoserine dehydrogenase 1: thrA, metX. Alternatively: L-Homoserine + NADP+ <=> L-Aspartate 4-semialdehyde + NADPH + H+ (R01775, EC 1.1.1.3). Catalysed by bifunctional aspartokinase / homoserine dehydrogenase 1: thrA, metX.
(4) L-Homoserine => O-Phospho-L-homoserine. ATP + L-Homoserine <=> ADP + O-Phospho-L-homoserine (R01771, EC 2.7.1.39). Catalysed by homoserine kinase: thrB (ZOBELLIA_473).
(5) O-Phospho-L-homoserine => L-Threonine. O-Phospho-L-homoserine + H2O <=> L-Threonine + Orthophosphate (R01466, EC 4.2.3.1). Catalysed by threonine synthase: thrC (ZOBELLIA_1622), thrC (ZOBELLIA_474).

Reaction sequence 7:
(1) D-Fructose 6-phosphate + D-Glyceraldehyde 3-phosphate <=> D-Erythrose 4-phosphate + D-Xylulose 5-phosphate (R01067, EC 2.2.1.1). Catalysed by transketolase: tktB (ZOBELLIA_3018), tktA (ZOBELLIA_3019).
(2) D-Erythrose 4-phosphate + D-Fructose 6-phosphate <=> Sedoheptulose 7-phosphate + D-Glyceraldehyde 3-phosphate. Sedoheptulose 7-phosphate + D-Glyceraldehyde 3-phosphate <=> D-Erythrose 4-phosphate + D-Fructose 6-phosphate (R08575, EC 2.2.1.2). Catalysed by transaldolase: talA1 (ZOBELLIA_171), talA2 (ZOBELLIA_4732).
(3) Sedoheptulose 7-phosphate + D-Glyceraldehyde 3-phosphate <=> D-Ribose 5-phosphate + D-Xylulose 5-phosphate (R01641, EC 2.2.1.1). Catalysed by transketolase: tktB, tktA.
(4) D-Xylulose 5-phosphate <=> D-Ribulose 5-phosphate. D-Ribulose 5-phosphate <=> D-Xylulose 5-phosphate (R01529, EC 5.1.3.1). Catalysed by ribulose-phosphate 3-epimerase: rpeA (ZOBELLIA_773).
(5) D-Ribulose 5-phosphate <=> D-Ribose 5-phosphate. D-Ribose 5-phosphate <=> D-Ribulose 5-phosphate (R01056, EC 5.3.1.6). Catalysed by ribose 5-phosphate isomerase A: rpiA (ZOBELLIA_625); ribose 5-phosphate isomerase B: rpiB (ZOBELLIA_1698).

Reaction sequence 8:
(1) D-Ribulose 5-phosphate + Formaldehyde <=> D-arabino-Hex-3-ulose 6-phosphate (R05338, EC 4.1.2.43). Catalysed by 3-hexulose-6-phosphate synthase: hxlA (ZOBELLIA_3942).
(2) D-arabino-Hex-3-ulose 6-phosphate <=> D-Fructose 6-phosphate (R05339, EC 5.3.1.27). Catalysed by 6-phospho-3-hexuloisomerase: hxlB (ZOBELLIA_3941).
(3) D-Fructose 6-phosphate <=> D-Fructose 1,6-bisphosphate. ATP + D-Fructose 6-phosphate <=> ADP + D-Fructose 1,6-bisphosphate (R00756, EC 2.7.1.11). Catalysed by 6-phosphofructokinase 1: pfkA (ZOBELLIA_3735); 6-phosphofructokinase 2: pfkB (ZOBELLIA_3866); ATP-dependent phosphofructokinase / diphosphate-dependent phosphofructokinase: pfp (ZOBELLIA_2613).
(4) D-Fructose 1,6-bisphosphate <=> D-Glyceraldehyde 3-phosphate. D-Fructose 1,6-bisphosphate <=> Glycerone phosphate + D-Glyceraldehyde 3-phosphate (R01068, EC 4.1.2.13). Catalysed by fructose-bisphosphate aldolase, class II: fbaA (ZOBELLIA_764); fructose-bisphosphate aldolase, class I: fbaB (ZOBELLIA_3865).

Reaction sequence 9:
(1) Pyruvate => (R)-2-Methylmalate. Acetyl-CoA + Pyruvate + H2O <=> (R)-2-Methylmalate + CoA (R07399, EC 2.3.3.21). Catalysed by (R)-citramalate synthase: leuA1 (ZOBELLIA_4558).
(2) (R)-2-Methylmalate => 2-Methylmaleate. (R)-2-Methylmalate <=> 2-Methylmaleate + H2O (R03896, EC 4.2.1.35). Catalysed by 3-isopropylmalate/(R)-2-methylmalate dehydratase large subunit: leuC (ZOBELLIA_4556); 3-isopropylmalate/(R)-2-methylmalate dehydratase small subunit: leuD (ZOBELLIA_4557).
(3) 2-Methylmaleate => D-erythro-3-Methylmalate. 2-Methylmaleate + H2O <=> D-erythro-3-Methylmalate (R03898, EC 4.2.1.35). Catalysed by 3-isopropylmalate/(R)-2-methylmalate dehydratase large subunit: leuC; 3-isopropylmalate/(R)-2-methylmalate dehydratase small subunit: leuD.
(4) D-erythro-3-Methylmalate => 2-Oxobutanoate. 2-Oxobutanoate + CO2 + NADH + H+ <=> D-erythro-3-Methylmalate + NAD+ (R00994, EC 1.1.1.85). Catalysed by 3-isopropylmalate dehydrogenase: LeuB1 (ZOBELLIA_4559), LeuB2 (ZOBELLIA_4724).

Reaction sequence 10:
(1) Oxaloacetate + Acetyl-CoA => Citrate. Citrate + CoA <=> Acetyl-CoA + H2O + Oxaloacetate (R00351, EC 2.3.3.1). Catalysed by citrate synthase: gltA (ZOBELLIA_2540).
(2) Citrate => Isocitrate. Citrate <=> cis-Aconitate + H2O (R01325, EC 4.2.1.3). Catalysed by aconitate hydratase: acnA (ZOBELLIA_2969). Then: Isocitrate <=> cis-Aconitate + H2O (R01900, EC 4.2.1.3). Catalysed by aconitate hydratase: acnA. Alternatively: Citrate <=> Isocitrate (R01324, EC 4.2.1.3). Catalysed by aconitate hydratase: acnA.
(3) Isocitrate => 2-Oxoglutarate. Isocitrate + NADP+ <=> Oxalosuccinate + NADPH + H+ (R01899, EC 1.1.1.42). Catalysed by isocitrate dehydrogenase: icdA (ZOBELLIA_15). Then: Oxalosuccinate <=> 2-Oxoglutarate + CO2 (R00268, EC 1.1.1.42). Catalysed by isocitrate dehydrogenase: icdA. Alternatively: Isocitrate + NADP+ <=> 2-Oxoglutarate + CO2 + NADPH + H+ (R00267, EC 1.1.1.42). Catalysed by isocitrate dehydrogenase: icdA.

Reaction sequence 11:
(1) L-Glutamate => L-Glutamyl 5-phosphate. ATP + L-Glutamate <=> ADP + L-Glutamyl 5-phosphate (R00239, EC 2.7.2.11). Catalysed by glutamate 5-kinase: proB2 (ZOBELLIA_1233), proB1 (ZOBELLIA_2419).
(2) L-Glutamyl 5-phosphate => L-Glutamate 5-semialdehyde. L-Glutamate 5-semialdehyde + Orthophosphate + NADP+ <=> L-Glutamyl 5-phosphate + NADPH + H+ (R03313, EC 1.2.1.41). Catalysed by glutamate-5-semialdehyde dehydrogenase: proA2 (ZOBELLIA_1232), proA1 (ZOBELLIA_2418).
(3) L-Glutamate 5-semialdehyde => (S)-1-Pyrroline-5-carboxylate. L-Glutamate 5-semialdehyde <=> (S)-1-Pyrroline-5-carboxylate + H2O (R03314). Non-enzymatic.
(4) (S)-1-Pyrroline-5-carboxylate => L-Proline. L-Proline + NADP+ <=> (S)-1-Pyrroline-5-carboxylate + NADPH + H+ (R01251, EC 1.5.1.2). Catalysed by pyrroline-5-carboxylate reductase: proC2 (ZOBELLIA_1230), proC1 (ZOBELLIA_2420).

Reaction sequence 12:
(1) L-Serine + L-Homocysteine => L-Cystathionine. L-Serine + L-Homocysteine <=> L-Cystathionine + H2O (R01290, EC 4.2.1.22). Catalysed by cystathionine beta-synthase: cysK2 (ZOBELLIA_2590), cysK1 (ZOBELLIA_4054).
(2) L-Cystathionine => L-Cysteine. L-Cystathionine + H2O <=> L-Cysteine + Ammonia + 2-Oxobutanoate (R01001, EC 4.4.1.1). Catalysed by cystathionine gamma-lyase: metB (ZOBELLIA_1454).

Reaction sequence 13 (genes listed for only part of it):
(1) L-Aspartate => 4-Phospho-L-aspartate. Reaction R00480 (lysC, thrA, metX), as in step 1 of reaction sequence 2.
(2) 4-Phospho-L-aspartate => L-Aspartate 4-semialdehyde. Reaction R02291 (asdA), as in step 2 of reaction sequence 2.
(3) L-Aspartate 4-semialdehyde => (2S,4S)-4-Hydroxy-2,3,4,5-tetrahydrodipicolinate. Reaction R10147 (nanA2, dapA2), as in step 3 of reaction sequence 2.
(4) (2S,4S)-4-Hydroxy-2,3,4,5-tetrahydrodipicolinate => 2,3,4,5-Tetrahydrodipicolinate. Reaction R04198 (dapB), as in step 4 of reaction sequence 2. Alternatively: Reaction R04199 (dapB), as in step 4 of reaction sequence 2.
(5) 2,3,4,5-Tetrahydrodipicolinate => N-Succinyl-2-L-amino-6-oxoheptanedioate. Succinyl-CoA + 2,3,4,5-Tetrahydrodipicolinate + H2O <=> CoA + N-Succinyl-2-L-amino-6-oxoheptanedioate (R04365, EC 2.3.1.117). Catalysed by 2,3,4,5-tetrahydropyridine-2,6-dicarboxylate N-succinyltransferase: dapD (ZOBELLIA_2904).
(6) N-Succinyl-2-L-amino-6-oxoheptanedioate => N-Succinyl-LL-2,6-diaminoheptanedioate. N-Succinyl-LL-2,6-diaminoheptanedioate + 2-Oxoglutarate <=> N-Succinyl-2-L-amino-6-oxoheptanedioate + L-Glutamate (R04475, EC 2.6.1.17). Catalysed by acetylornithine/N-succinyldiaminopimelate aminotransferase: argD (ZOBELLIA_1231), ZOBELLIA_3672.
(7) N-Succinyl-LL-2,6-diaminoheptanedioate => LL-2,6-Diaminoheptanedioate. Reaction R02734. No gene is listed for this step.
(8) LL-2,6-Diaminoheptanedioate => meso-2,6-Diaminoheptanedioate. Reaction R02735 (dapF), as in step 6 of reaction sequence 2.
(9) meso-2,6-Diaminoheptanedioate => L-Lysine. Reaction R00451 (lysA), as in step 7 of reaction sequence 2.

Reaction sequence 14 (genes listed for only part of it):
(1) L-Aspartate => 4-Phospho-L-aspartate. Reaction R00480 (lysC, thrA, metX), as in step 1 of reaction sequence 2.
(2) 4-Phospho-L-aspartate => L-Aspartate 4-semialdehyde. Reaction R02291 (asdA), as in step 2 of reaction sequence 2.
(3) L-Aspartate 4-semialdehyde => L-Homoserine. Reaction R01773 (thrA, metX), as in step 3 of reaction sequence 6. Alternatively: Reaction R01775 (thrA, metX), as in step 3 of reaction sequence 6.
(4) L-Homoserine => O-Succinyl-L-homoserine. Reaction R01777. No gene is listed for this step.
(5) O-Succinyl-L-homoserine => L-Cystathionine. Reaction R03260. No gene is listed for this step.
(6) From the product of step 3: L-Homoserine => O-Phospho-L-homoserine. Reaction R01771 (thrB), as in step 4 of reaction sequence 6.
(7) O-Phospho-L-homoserine => L-Cystathionine. Reaction R13363. No gene is listed for this step.
(8) L-Cystathionine => L-Homocysteine. L-Cystathionine + H2O <=> L-Homocysteine + Ammonia + Pyruvate (R01286, EC 4.4.1.13). Catalysed by cysteine-S-conjugate beta-lyase: metC (ZOBELLIA_4001).
(9) L-Homocysteine => L-Methionine. 5-Methyltetrahydrofolate + L-Homocysteine <=> Tetrahydrofolate + L-Methionine (R00946, EC 2.1.1.13). Catalysed by 5-methyltetrahydrofolate--homocysteine methyltransferase: metH (ZOBELLIA_836), metH (ZOBELLIA_837). Alternatively: 5-Methyltetrahydropteroyltri-L-glutamate + L-Homocysteine <=> Tetrahydropteroyltri-L-glutamate + L-Methionine (R04405, EC 2.1.1.14). Catalysed by 5-methyltetrahydropteroyltriglutamate--homocysteine methyltransferase: metE (ZOBELLIA_122).

Reaction sequence 15 (genes listed for only part of it):
(1) L-Glutamate => N-Acetyl-L-glutamate. Reaction R00259. No gene is listed for this step.
(2) N-Acetyl-L-glutamate => N-Acetyl-L-glutamate 5-phosphate. ATP + N-Acetyl-L-glutamate <=> ADP + N-Acetyl-L-glutamate 5-phosphate (R02649, EC 2.7.2.8). Catalysed by acetylglutamate kinase: argB (ZOBELLIA_1235).
(3) N-Acetyl-L-glutamate 5-phosphate => N-Acetyl-L-glutamate 5-semialdehyde. N-Acetyl-L-glutamate 5-semialdehyde + Orthophosphate + NADP+ <=> N-Acetyl-L-glutamate 5-phosphate + NADPH + H+ (R03443, EC 1.2.1.38). Catalysed by N-acetyl-gamma-glutamyl-phosphate reductase: argC (ZOBELLIA_1229).
(4) N-Acetyl-L-glutamate 5-semialdehyde => N-Acetylornithine. N-Acetylornithine + 2-Oxoglutarate <=> N-Acetyl-L-glutamate 5-semialdehyde + L-Glutamate (R02283, EC 2.6.1.11). Catalysed by acetylornithine/N-succinyldiaminopimelate aminotransferase: argD, ZOBELLIA_3672.
(5) N-Acetylornithine + Carbamoyl phosphate => N-Acetyl-L-citrulline. Reaction R07245. No gene is listed for this step.
(6) N-Acetyl-L-citrulline => L-Citrulline. N-Acetyl-L-citrulline + H2O <=> Acetate + L-Citrulline (R09107, EC 3.5.1.16). Catalysed by acetylornithine deacetylase: argE (ZOBELLIA_1236).
(7) L-Citrulline + L-Aspartate => N-(L-Arginino)succinate. ATP + L-Citrulline + L-Aspartate <=> AMP + Diphosphate + N-(L-Arginino)succinate (R01954, EC 6.3.4.5). Catalysed by argininosuccinate synthase: argG (ZOBELLIA_1228).
(8) N-(L-Arginino)succinate => L-Arginine + Fumarate. N-(L-Arginino)succinate <=> Fumarate + L-Arginine (R01086, EC 4.3.2.1). Catalysed by argininosuccinate lyase: argH (ZOBELLIA_1237).

Reaction sequence 16 (genes listed for only part of it):
(1) Phosphoenolpyruvate + D-Erythrose 4-phosphate => 2-Dehydro-3-deoxy-D-arabino-heptonate 7-phosphate. Reaction R01826. No gene is listed for this step.
(2) 2-Dehydro-3-deoxy-D-arabino-heptonate 7-phosphate => 3-Dehydroquinate. 2-Dehydro-3-deoxy-D-arabino-heptonate 7-phosphate <=> 3-Dehydroquinate + Orthophosphate (R03083, EC 4.2.3.4). Catalysed by 3-dehydroquinate synthase: aroB2 (ZOBELLIA_4536), aroB1 (ZOBELLIA_493).
(3) 3-Dehydroquinate => 3-Dehydroshikimate. 3-Dehydroquinate <=> 3-Dehydroshikimate + H2O (R03084, EC 4.2.1.10). Catalysed by 3-dehydroquinate dehydratase II: aroQ (ZOBELLIA_526).
(4) 3-Dehydroshikimate => Shikimate. Reaction R02413. No gene is listed for this step.
(5) Shikimate => Shikimate 3-phosphate. ATP + Shikimate <=> ADP + Shikimate 3-phosphate (R02412, EC 2.7.1.71). Catalysed by shikimate kinase: aroK (ZOBELLIA_3013).
(6) Shikimate 3-phosphate => 5-O-(1-Carboxyvinyl)-3-phosphoshikimate. Phosphoenolpyruvate + Shikimate 3-phosphate <=> Orthophosphate + 5-O-(1-Carboxyvinyl)-3-phosphoshikimate (R03460, EC 2.5.1.19). Catalysed by 3-phosphoshikimate 1-carboxyvinyltransferase: aroA (ZOBELLIA_819).
(7) 5-O-(1-Carboxyvinyl)-3-phosphoshikimate => Chorismate. 5-O-(1-Carboxyvinyl)-3-phosphoshikimate <=> Chorismate + Orthophosphate (R01714, EC 4.2.3.5). Catalysed by chorismate synthase: aroC (ZOBELLIA_4404).

Reaction sequence 17:
(1) Chorismate <=> Prephenate (R01715, EC 5.4.99.5). Catalysed by chorismate mutase: aroGH (ZOBELLIA_826).
(2) Prephenate => Phenylpyruvate. Prephenate <=> Phenylpyruvate + H2O + CO2 (R01373, EC 4.2.1.51). Catalysed by prephenate dehydratase: pheA (ZOBELLIA_829).
(3) Phenylpyruvate => L-Phenylalanine. L-Phenylalanine + 2-Oxoglutarate <=> Phenylpyruvate + L-Glutamate (R00694, EC 2.6.1.1, 2.6.1.9). Catalysed by aspartate aminotransferase: aatB (ZOBELLIA_705), aatA (ZOBELLIA_756); histidinol-phosphate aminotransferase: hisC2, hisC.

Reaction sequence 18:
(1) Chorismate => Prephenate. Reaction R01715 (aroGH), as in step 1 of reaction sequence 17.
(2) Prephenate => 3-(4-Hydroxyphenyl)pyruvate. Prephenate + NAD+ <=> 3-(4-Hydroxyphenyl)pyruvate + CO2 + NADH + H+ (R01728, EC 1.3.1.12). Catalysed by prephenate dehydrogenase: tyrA (ZOBELLIA_827).
(3) 3-(4-Hydroxyphenyl)pyruvate => L-Tyrosine. L-Tyrosine + 2-Oxoglutarate <=> 3-(4-Hydroxyphenyl)pyruvate + L-Glutamate (R00734, EC 2.6.1.1, 2.6.1.9). Catalysed by aspartate aminotransferase: aatB, aatA; histidinol-phosphate aminotransferase: hisC2, hisC.

Reaction sequence 19 (genes listed for only part of it):
(1) 3-Phospho-D-glycerate <=> 3-Phosphonooxypyruvate. 3-Phospho-D-glycerate + NAD+ <=> 3-Phosphonooxypyruvate + NADH + H+ (R01513, EC 1.1.1.95). Catalysed by D-3-phosphoglycerate dehydrogenase / 2-oxoglutarate reductase: ZOBELLIA_2125, serB_serA1 (ZOBELLIA_34), serA2 (ZOBELLIA_4115).
(2) 3-Phosphonooxypyruvate <=> O-Phospho-L-serine. O-Phospho-L-serine + 2-Oxoglutarate <=> 3-Phosphonooxypyruvate + L-Glutamate (R04173, EC 2.6.1.52). Catalysed by phosphoserine aminotransferase: serC (ZOBELLIA_4116).
(3) O-Phospho-L-serine => L-Serine. Reaction R00582. No gene is listed for this step.

Further reactions:
  L-Threonine => 2-Oxobutanoate. L-Threonine <=> 2-Oxobutanoate + Ammonia (R00996, EC 4.3.1.19). Catalysed by threonine dehydratase: SrrA (ZOBELLIA_2564), ilvA (ZOBELLIA_4566).
  L-Methionine => S-Adenosyl-L-methionine. Orthophosphate + Diphosphate + S-Adenosyl-L-methionine <=> ATP + L-Methionine + H2O (R00177, EC 2.5.1.6). Catalysed by S-adenosylmethionine synthetase: metK (ZOBELLIA_856).
  N-Acetylornithine => L-Ornithine. N-Acetylornithine + H2O <=> Acetate + L-Ornithine (R00669, EC 3.5.1.16). Catalysed by acetylornithine deacetylase: argE.
  L-Arogenate => L-Phenylalanine. L-Arogenate <=> L-Phenylalanine + H2O + CO2 (R00691, EC 4.2.1.51). Catalysed by prephenate dehydratase: pheA.
  L-Serine => O-Acetyl-L-serine. L-Serine + Acetyl-CoA <=> O-Acetyl-L-serine + CoA (R00586, EC 2.3.1.30). Catalysed by serine O-acetyltransferase: cysE (ZOBELLIA_4142).
  D-Ribose 5-phosphate => 5-Phospho-alpha-D-ribose 1-diphosphate. ATP + D-Ribose 5-phosphate <=> AMP + 5-Phospho-alpha-D-ribose 1-diphosphate (R01049, EC 2.7.6.1). Catalysed by ribose-phosphate pyrophosphokinase: prsA (ZOBELLIA_2141).
  Pyruvate => Oxaloacetate. ATP + Pyruvate + HCO3- <=> ADP + Orthophosphate + Oxaloacetate (R00344, EC 6.4.1.1). Catalysed by pyruvate carboxylase: pycA (ZOBELLIA_678).
  3-Methyl-2-oxobutanoic acid => alpha-Isopropylmalate. alpha-Isopropylmalate + CoA <=> Acetyl-CoA + 3-Methyl-2-oxobutanoic acid + H2O (R01213, EC 2.3.3.13). Catalysed by 2-isopropylmalate synthase: leuA2 (ZOBELLIA_4723).
  alpha-Isopropylmalate => (2R,3S)-3-Isopropylmalate. (2R,3S)-3-Isopropylmalate <=> alpha-Isopropylmalate (R10170, EC 4.2.1.33). Catalysed by 3-isopropylmalate/(R)-2-methylmalate dehydratase large subunit: leuC; 3-isopropylmalate/(R)-2-methylmalate dehydratase small subunit: leuD.
  (2R,3S)-3-Isopropylmalate => 4-Methyl-2-oxopentanoate. (2R,3S)-3-Isopropylmalate + NAD+ <=> 4-Methyl-2-oxopentanoate + CO2 + NADH + H+ (R10052, EC 1.1.1.85). Catalysed by 3-isopropylmalate dehydrogenase: LeuB1, LeuB2.
  L-Aspartate <=> Oxaloacetate. L-Aspartate + 2-Oxoglutarate <=> Oxaloacetate + L-Glutamate (R00355, EC 2.6.1.1). Catalysed by aspartate aminotransferase: aatB, aatA.
  L-Aspartate => L-Asparagine. ATP + L-Aspartate + L-Glutamine + H2O <=> AMP + Diphosphate + L-Asparagine + L-Glutamate (R00578, EC 6.3.5.4). Catalysed by asparagine synthase (glutamine-hydrolysing): ZOBELLIA_1743, asnB1 (ZOBELLIA_2743), asnB2 (ZOBELLIA_3761), asnB3 (ZOBELLIA_3763).
  L-Glutamate => L-Glutamine. ATP + L-Glutamate + Ammonia <=> ADP + Orthophosphate + L-Glutamine (R00253, EC 6.3.1.2). Catalysed by glutamine synthetase: glnII (ZOBELLIA_2791), glnA (ZOBELLIA_2792).
  L-Glutamine => L-Glutamate. 2 L-Glutamate + NADP+ <=> L-Glutamine + 2-Oxoglutarate + NADPH + H+ (R00114, EC 1.4.1.13). Catalysed by glutamate synthase (NADPH) large chain: gltA (ZOBELLIA_909); glutamate synthase (NADPH) small chain: gltB (ZOBELLIA_910).
  L-Threonine <=> Glycine. L-Threonine <=> Glycine + Acetaldehyde (R00751, EC 4.1.2.48). Catalysed by threonine aldolase: ltaA (ZOBELLIA_4048).
  Glycine <=> L-Serine. 5,10-Methylenetetrahydrofolate + Glycine + H2O <=> Tetrahydrofolate + L-Serine (R00945, EC 2.1.2.1). Catalysed by glycine hydroxymethyltransferase: glyA (ZOBELLIA_4742).
  L-Serine => Pyruvate. L-Serine <=> Pyruvate + Ammonia (R00220, EC 4.3.1.17, 4.3.1.19). Catalysed by L-serine dehydratase: sdaA1 (ZOBELLIA_3544), sdaA2 (ZOBELLIA_4709); threonine dehydratase: SrrA, ilvA.
  (S)-1-Pyrroline-5-carboxylate => L-Proline. L-Proline + NAD+ <=> (S)-1-Pyrroline-5-carboxylate + NADH + H+ (R01248, EC 1.5.1.2). Catalysed by pyrroline-5-carboxylate reductase: proC2, proC1.
  L-Phenylalanine => L-Tyrosine. Tetrahydrobiopterin + L-Phenylalanine + Oxygen <=> Dihydrobiopterin + L-Tyrosine + H2O (R01795, EC 1.14.16.1). Catalysed by phenylalanine-4-hydroxylase: phhA (ZOBELLIA_969).
  O-Acetyl-L-serine => S-Sulfo-L-cysteine. O-Acetyl-L-serine + Thiosulfate <=> S-Sulfo-L-cysteine + Acetate (R03132, EC 2.5.1.144). Catalysed by S-sulfo-L-cysteine synthase (O-acetyl-L-serine-dependent): cysM (ZOBELLIA_4141).
  L-Histidinol => L-Histidine. L-Histidinol + 2 NAD+ + H2O <=> L-Histidine + 2 NADH + 2 H+ (R01158, EC 1.1.1.23). Catalysed by histidinol dehydrogenase: hisD.
  L-Leucine <=> 4-Methyl-2-oxopentanoate. L-Leucine + 2-Oxoglutarate <=> 4-Methyl-2-oxopentanoate + L-Glutamate (R01090, EC 2.6.1.42). Catalysed by branched-chain amino acid aminotransferase: ilvE, datA.

The pathway described above: Biosynthesis of amino acids - Zobellia galactanivorans
KEGG pathway zga01230
Class: Pathway map

Modules complete in this genome:
  Lysine biosynthesis, DAP aminotransferase pathway, aspartate => lysine (M00527)
  Valine/isoleucine biosynthesis, pyruvate => valine / 2-oxobutanoate => isoleucine (M00019)
  Tryptophan biosynthesis, chorismate => tryptophan (M00023)
  Histidine biosynthesis, PRPP => histidine (M00026)
  Cysteine biosynthesis, homocysteine + serine => cysteine (M00338)
  Formaldehyde assimilation, ribulose monophosphate pathway (M00345)
  Citrate cycle, first carbon oxidation, oxaloacetate => 2-oxoglutarate (M00010)
  Glycolysis, core module involving three-carbon compounds (M00002)
  PRPP biosynthesis, ribose-5P => PRPP (M00005)
  Pentose phosphate pathway, non-oxidative phase, fructose-6P => ribose-5P (M00007)
  Proline biosynthesis, glutamate => proline (M00015)
  Threonine biosynthesis, aspartate => homoserine => threonine (M00018)
  Isoleucine biosynthesis, pyruvate => 2-oxobutanoate (M00535)
  Isoleucine biosynthesis, threonine => 2-oxobutanoate => isoleucine (M00570)
  Pentose phosphate pathway, archaea, fructose-6P => ribose-5P (M00580)
  Leucine biosynthesis, 2-oxoisovalerate => 2-oxoisocaproate (M00432)
